One subsystem of SRR9220559.asm1 (Gibbons-Lab/2021_microbiome_course_data), a genome-scale metabolic model of an organism or community that the file does not name: 9 reactions and 2 genes.
The model file names no subsystems; reactions are grouped by the subsystem or pathway that their identifiers have in BiGG, VMH, KEGG or MetaCyc, so a group may be only a fragment of its pathway.

1. D Amino acid dehydrogenase  val D
   FAD + H2O + D Valine + 2 H+ -> 3-Methyl-2-oxobutanoate + FADH2 + Ammonium  (cytosol)
   Genes: k141_229_43

2. D Amino acid dehydrogenase  arg D
   D-Arginine + FAD + H2O -> 2-Oxoarginine + FADH2 + Ammonium  (cytosol)
   Genes: k141_229_43

3. D Amino acid dehydrogenase  orn D
   FAD + H2O + D-Ornithine -> 5-Amino-2-oxopentanoate + FADH2 + Ammonium  (cytosol)
   Genes: k141_229_43

4. D Amino acid dehydrogenase  pro D
   FAD + D-Proline -> 1-Pyrroline-2-carboxylate + FADH2  (cytosol)
   Genes: k141_229_43

5. Delta1 piperideine 2 carboxylate reductase
   1-Pyrroline-2-carboxylate + 2 H+ + NADPH -> NADP+ + L-Proline  (cytosol)

6. D Amino acid dehydrogenase  ser D
   FAD + H2O + D-Serine -> FADH2 + Hydroxypyruvate + Ammonium  (cytosol)
   Genes: k141_229_43

7. Cysteine racemase
   L-Cysteine <-> D-Cysteine  (cytosol)
   Genes: k141_180_46

8. Methionine racemase
   L-Methionine <-> D-Methionine  (cytosol)
   Genes: k141_180_46

9. D Amino acid dehydrogenase  D met
   FAD + H2O + D-Methionine -> 2-keto-4-methylthiobutyrate + FADH2 + Ammonium  (cytosol)
   Genes: k141_229_43

Subsystem: Alternate Carbon and Nitrogen source, D Amino acids Metabolism